One subsystem of AGORA2 Bacillus atrophaeus BACI051 E, a genome-scale metabolic model of Bacillus atrophaeus BACI051 E, version 2.01: 14 reactions and 32 genes.

- 2-Hydroxybutyrate + NAD+ <=> 2-Oxobutanoate + H+ + NADH in the cytosol. 2-Hydroxybutyrate:NAD+ Oxidoreductase (EC 1.1.1.27), encoded by WP_003328025.1 or BAC51E_RS13570.
- Acetoacetate + ATP + CoA => Acetoacetyl-CoA + AMP + Diphosphate in the cytosol. Acetoacetyl Coenzyme A:Acetate Coa-Transferase (EC 6.2.1.16), encoded by unknown gene and (WP_003325178.1 or BAC51E_RS03915 or BAC51E_RS16995 or BAC51E_RS16370 or BAC51E_RS19370 or BAC51E_RS04795 or WP_003327720.1 or BAC51E_RS17005 or BAC51E_RS00580).
- ATP + H+ + Isobutyrate, 2-Methylpropanoate <=> 2-Methylpropanoyl phosphate + ADP in the cytosol. ATP:branched-chain-fatty-acid 1-phosphotransferase, encoded by WP_003325186.1 or WP_003328885.1 or AAHT65_RS09070.
- 2-methylcitrate(3-) => (Z)-but-2-ene-1,2,3-tricarboxylate + H2O in the cytosol. 2-methylcitrate dehydratase (EC 4.2.1.79), encoded by WP_003325495.1 or BAC51E_RS12155.
- (Z)-but-2-ene-1,2,3-tricarboxylate + H2O <=> (2S,3R)-3-hydroxybutane-1,2,3-tricarboxylate in the cytosol. 2-Methylisocitrate Dehydratase (EC 4.2.1.99), encoded by BAC51E_RS16500.
- (2S,3R)-3-hydroxybutane-1,2,3-tricarboxylate <=> Pyruvate + Succinate in the cytosol. methylisocitrate lyase (EC 4.1.3.30), encoded by BAC51E_RS12150 or WP_003325496.1.
- Malonyl-CoA + Pyruvate <=> Acetyl-CoA + Oxaloacetate in the cytosol. Malonyl CoA pyruvate carboxytransferase, encoded by BAC51E_RS07170 or WP_003329023.1.
- (S)-methylmalonyl-CoA(5-) + Pyruvate <=> Oxaloacetate + Propanoyl-CoA in the cytosol. S 2 Methyl 3 oxopropanoyl CoA pyruvate carboxyltransferase, encoded by BAC51E_RS07170 or WP_003329023.1.
- phosphate + Propanoyl-CoA => CoA + Propanoyl phosphate in the cytosol. Phosphate acetyltransferase (EC 2.3.1.8), encoded by pta or BAC51E_RS14985.
- ADP + Propanoyl phosphate <=> ATP + Propionate in the cytosol. Propionate kinase (EC 2.7.2.1), encoded by BAC51E_RS05255 or AAHT65_RS00305.
- ATP + CoA + Propionate => ADP + phosphate + Propanoyl-CoA in the cytosol. Acetate Coenzyme A Ligase (ADP-Forming) (EC 6.2.1.13), encoded by unknown gene and BAC51E_RS05425.
- (R)-methylmalonyl-CoA(5-) <=> (S)-methylmalonyl-CoA(5-) in the cytosol. methylmalonyl-CoA epimerase (EC 5.1.99.1), encoded by WP_003325516.1 or BAC51E_RS12060 or WP_003326273.1.
- H2O + (S)-methylmalonyl-CoA(5-) <=> Methylmalonate + CoA + H+ in the cytosol. (S)-Methylmalonyl-CoA hydrolase, encoded by BAC51E_RS08445.
- CoA + 3-oxopropanoate + NADP+ <=> H+ + Malonyl-CoA + NADPH in the cytosol. 3-Oxopropanoate:NADP+ oxidoreductase (decarboxylating, CoA-acetylating), encoded by BAC51E_RS06540 or WP_003328886.1.

Subsystem: Propanoate metabolism